RNA polymerase - Thermotoga maritima Tma200
KEGG pathway tmx03020
Organism: Thermotoga maritima Tma200 (Prokaryotes > Bacteria > Thermotogota > Thermotoga)
Genes are placed on KEGG's reference pathway by orthology. The organism may not use every step.
Class: Genetic Information Processing > Transcription

Genes:
- THMC_0468: DNA-directed RNA polymerase subunit beta [K03043; EC 2.7.7.6]
- THMC_0469: DNA-directed RNA polymerase subunit beta' [K03046; EC 2.7.7.6]
- THMC_1504: DNA-directed RNA polymerase subunit alpha [K03040; EC 2.7.7.6]
- THMC_1730: DNA-directed RNA polymerase subunit omega [K03060; EC 2.7.7.6]
